Cardiolipin Biosynthesis CL(i-12:0/14:0/i-14:0/i-18:0) (SMP0675980)

Organism: Rattus norvegicus
Category: Metabolite Pathway / Metabolic
Propagated by homology from SMP0231141

Description
Cardiolipin (CL) is an important component of the inner mitochondrial membrane where it constitutes about 20% of the total lipid composition. It is essential for the optimal function of numerous enzymes that are involved in mitochondrial energy metabolism (Wikipedia). Cardiolipin biosynthesis occurs mainly in the mitochondria, but there also exists an alternative synthesis route for CDP-diacylglycerol that takes place in the endoplasmic reticulum. This second route may supplement this pathway. All membrane-localized enzymes are coloured dark green in the image. First, dihydroxyacetone phosphate (or glycerone phosphate) from glycolysis is used by the cytosolic enzyme glycerol-3-phosphate dehydrogenase [NAD(+)] to synthesize sn-glycerol 3-phosphate. Second, the mitochondrial outer membrane enzyme glycerol-3-phosphate acyltransferase esterifies an acyl-group to the sn-1 position of sn-glycerol 3-phosphate to form 1-acyl-sn-glycerol 3-phosphate (lysophosphatidic acid or LPA). Third, the enzyme 1-acyl-sn-glycerol-3-phosphate acyltransferase converts LPA into phosphatidic acid (PA or 1,2-diacyl-sn-glycerol 3-phosphate) by esterifying an acyl-group to the sn-2 position of the glycerol backbone. PA is then transferred to the inner mitochondrial membrane to continue cardiolipin synthesis. Fourth, magnesium-dependent phosphatidate cytidylyltransferase catalyzes the conversion of PA into CDP-diacylglycerol. Fifth, CDP-diacylglycerol--glycerol-3-phosphate 3-phosphatidyltransferase synthesizes phosphatidylglycerophosphate (PGP). Sixth, phosphatidylglycerophosphatase and protein-tyrosine phosphatase dephosphorylates PGP to form phosphatidylglycerol (PG). Last, cardiolipin synthase catalyzes the synthesis of cardiolipin by transferring a phosphatidyl group from a second CDP-diacylglycerol to PG. It requires a divalent metal cation cofactor.

References
PMID 15057822, PMID 22673903, PMID 15489334, PMID 15632090